Tryptophan metabolism in an organism or community that the file does not name
Subsystem of SRR9220414.asm1 (Gibbons-Lab/2021_microbiome_course_data), a genome-scale metabolic model of an organism or community that the file does not name. It holds 3 reactions and 5 genes.
The model file names no subsystems; reactions are grouped by the subsystem or pathway that their identifiers have in BiGG, VMH, KEGG or MetaCyc, so a group may be only a fragment of its pathway.

1. Aldehyde dehydrogenase (indole-3-acetaldehyde, NAD) (ALDD20x), EC 1.2.1.3
   H2O + Indole 3 acetaldehyde + NAD+ => 2 H+ + Indole 3 acetate + NADH  (cytosol)
   Genes: k141_68_131

2. ODH2E
   2 Oxoadipate + CoA + NAD+ => CO2 + Glutaryl-CoA mitochondria + NADH  (cytosol)

3. Tryptophan transaminase (TRPTA), EC 2.6.1.27
   2-Oxoglutarate + L-Tryptophan <=> L-Glutamate + Indolepyruvate  (cytosol)
   Genes: k141_23_20 or k141_62_5 or k141_68_150 or k141_70_21

Genes: k141_68_131, k141_23_20, k141_62_5, k141_68_150, k141_70_21